AGORA2 Moraxella catarrhalis BC7: Folate metabolism
Organism: Moraxella catarrhalis BC7
33 reactions and 26 genes.
Reactions are grouped by the subsystem they have in other AGORA2 strains.

1. 4-amino-4-deoxychorismate synthase, EC 2.6.1.85
   chorismate + L-glutamine -> 4-amino-4-deoxychorismate + L-glutamate  (cytoplasm)
   Genes: 857575.3.1134_21.peg or 857575.3.123_22.peg
   MetaNetX MNXR30623

2. 4-aminobenzoate synthase, EC 4.1.3.38
   4-amino-4-deoxychorismate -> 4-Aminobenzoate + H+ + Pyruvate  (cytoplasm)
   Genes: 857575.3.1924.peg
   MetaNetX MNXR467

3. dihydropteroate synthase, EC 2.5.1.15
   2-Amino-4-hydroxy-6-hydroxymethyl-7,8-dihydropteridine + 4-Aminobenzoate -> Dihydropteroate + H2O  (cytoplasm)
   Genes: WP_036378225.1 or E9S_RS00560
   MetaNetX MNXR1587

4. dihydrofolate synthase, EC 6.3.2.12
   ATP + Dihydropteroate + L-glutamate -> ADP + 7,8-Dihydrofolate + H+ + phosphate  (cytoplasm)
   Genes: 857575.3.1622_11_19.peg
   MetaNetX MNXR32670

5. dihydrofolate reductase, EC 1.5.1.3
   7,8-Dihydrofolate + NADP+ <-> Folate + NADPH  (cytoplasm)
   Genes: E9S_RS02705 or WP_003669830.1 or E9S_RS05495 or DQN50_RS02150 [WP_003659088.1]
   MetaNetX MNXR2269

6. tetrahydrofolate NAD oxidoreductase, EC 1.5.1.3
   2 NAD+ + 5,6,7,8-Tetrahydrofolate <-> Folate + H+ + 2 NADH  (cytoplasm)
   Genes: DQN50_RS02150 [WP_003659088.1]
   MetaNetX MNXR14706

7. tetrahydrofolate NADP oxidoreductase, reversed, EC 1.5.1.3
   Folate + H+ + 2 NADPH -> 2 NADP+ + 5,6,7,8-Tetrahydrofolate  (cytoplasm)
   Genes: DQN50_RS02150 [WP_003659088.1]
   MetaNetX MNXR14707

8. 5-Formyltetrahydrofolate:L-glutamate N-formiminotransferase
   5-formyltetrahydrofolate(2-) + L-glutamate <-> H+ + N-Formyl-L-glutamate + 5,6,7,8-Tetrahydrofolate  (cytoplasm)
   Genes: WP_003669000.1 or E9S_RS01570

9. Dihydrofolate Reductase, EC 1.5.1.3
   7,8-Dihydrofolate + H+ + NADPH <-> NADP+ + 5,6,7,8-Tetrahydrofolate  (cytoplasm)
   Genes: 857575.3.1249_12.peg
   Rhea 15012; KEGG R00939; MetaNetX MNXR97401

10. TetrahydrofolateL-glutamate gamma-ligase (ADP-forming), EC 6.3.2.17
   ATP + L-glutamate + 5,6,7,8-Tetrahydrofolate -> ADP + H+ + phosphate + Tetrahydrofolyl-[Glu](2)  (cytoplasm)
   Genes: 857575.3.1622_11_19.peg
   MetaNetX MNXR82872

11. Glutamate formiminotransferase (EC 2.1.2.5) @ Glutamate formyltransferase
   5-Formiminotetrahydrofolate + L-glutamate <-> N-Formimidoyl-L-glutamate + H+ + 5,6,7,8-Tetrahydrofolate  (cytoplasm)
   Genes: WP_003669000.1 or E9S_RS01570
   MetaNetX MNXR32839

12. Glycine Cleavage System, EC 2.1.2.10
   Glycine + NAD+ + 5,6,7,8-Tetrahydrofolate -> CO2 + 5,10-Methylenetetrahydrofolate + NADH + Ammonium  (cytoplasm)
   Genes: E9S_RS02175 or WP_003659279.1
   MetaNetX MNXR83036

13. methylenetetrahydrofolate reductase NADPH2, EC 1.5.1.20
   5-Methyltetrahydrofolate + NADP+ <-> 2 H+ + 5,10-Methylenetetrahydrofolate + NADPH  (cytoplasm)
   MetaNetX MNXR3645

14. Methylenetetrahydrofolate Dehydrogenase (NADP), EC 1.5.1.5
   5,10-Methylenetetrahydrofolate + NADP+ <-> 5,10-Methenyltetrahydrofolate + NADPH  (cytoplasm)
   Genes: E9S_RS04140 and E9S_RS04140
   Rhea 22815; KEGG R01220; MetaNetX MNXR101749

15. aminomethyltransferase
   5-formyltetrahydrofolate(2-) + H+ <-> H2O + 5,10-Methenyltetrahydrofolate  (cytoplasm)
   Genes: E9S_RS02175 or WP_003659279.1
   MetaNetX MNXR2272

16. Methenyltetrahydrofolate Cyclohydrolase, EC 3.5.4.9
   H2O + 5,10-Methenyltetrahydrofolate <-> 10-Formyltetrahydrofolate + H+  (cytoplasm)
   Genes: E9S_RS04140 and E9S_RS04140
   Rhea 23703; KEGG R01655; MetaNetX MNXR101748

17. Folylpolyglutamate Synthetase (10Fthf), EC 6.3.2.17
   10-Formyltetrahydrofolate + ATP + 4 L-glutamate -> 10-formyltetrahydrofolate-[Glu](5) + ADP + 3 H2O + H+ + phosphate  (cytoplasm)
   Genes: E9S_RS07200 and E9S_RS07200
   MetaNetX MNXR81305

18. rxn03005
   N2-Formyl-N1-(5-phospho-D-ribosyl)glycinamide + 2 H+ + 5,6,7,8-Tetrahydrofolate <-> N1-(5-Phospho-D-ribosyl)glycinamide + H2O + 5,10-Methenyltetrahydrofolate  (cytoplasm)
   Genes: E9S_RS02175 or WP_003659279.1

19. Dihydrofolate:NAD+ Oxidoreductase, EC 1.5.1.3
   7,8-Dihydrofolate + NAD+ <-> Folate + NADH  (cytoplasm)
   Genes: DQN50_RS02150 [WP_003659088.1]
   KEGG R02235; MetaNetX MNXR97399

20. Formate:dihydrofolate ligase (ADP-forming)
   ATP + 7,8-Dihydrofolate + Formate <-> 10-Formyldihydrofolate + ADP + phosphate  (cytoplasm)
   Genes: queC [WP_003666257.1]

21. 5, 6, 7, 8-Tetrahydrofolate:NAD+ Oxidoreductase, EC 1.5.1.3
   7,8-Dihydrofolate + H+ + NADH -> NAD+ + 5,6,7,8-Tetrahydrofolate  (cytoplasm)
   Genes: DQN50_RS02150 [WP_003659088.1]

22. dihydropteroate synthase, EC 2.5.1.15
   2-Amino-4-hydroxy-6-hydroxymethyl-7,8-dihydropteridine diphosphate + 4-Aminobenzoate -> Dihydropteroate + Diphosphate  (cytoplasm)
   Genes: 857575.3.115.peg
   MetaNetX MNXR69004

23. alkaline phosphatase (Dihydroneopterin), EC 3.1.3.1
   7,8-dihydroneopterin 3-triphosphate(4-) + 3 H2O -> Dihydroneopterin + 2 H+ + 3 phosphate  (cytoplasm)
   Genes: WP_003657779.1
   MetaNetX MNXR603

24. dihydroneopterin aldolase, EC 4.1.2.25
   Dihydroneopterin -> 2-Amino-4-hydroxy-6-hydroxymethyl-7,8-dihydropteridine + glycolaldehyde  (cytoplasm)
   Genes: 857575.3.1097_7.peg
   MetaNetX MNXR1567

25. 2-amino-4-hydroxy-6-hydroxymethyldihydropteridine diphosphokinase, EC 2.7.6.3
   2-Amino-4-hydroxy-6-hydroxymethyl-7,8-dihydropteridine + ATP -> 2-Amino-4-hydroxy-6-hydroxymethyl-7,8-dihydropteridine diphosphate + AMP + H+  (cytoplasm)
   Genes: 857575.3.214.peg
   MetaNetX MNXR55638

26. Meso-diaminopimelate D-dehydrogenase, EC 1.4.1.16
   meso-2,6-Diaminoheptanedioate + H2O + NADP+ <-> H+ + L-2-Amino-6-oxopimelate + NADPH + Ammonium  (cytoplasm)
   Genes: 857575.3.1243.peg
   MetaNetX MNXR93769

27. Dihydroneopterin triphosphate pyrophosphatase, EC 3.6.1.-
   7,8-dihydroneopterin 3-triphosphate(4-) + H2O -> Dihydroneopterin monophosphate + H+ + Diphosphate  (cytoplasm)
   MetaNetX MNXR1717

28. Dihydroneopterin monophosphate dephosphorylase, EC 3.6.1.-
   Dihydroneopterin monophosphate + H2O -> Dihydroneopterin + phosphate  (cytoplasm)
   MetaNetX MNXR1716

29. 5-Formethyltetrahydrofolate Cyclo-Ligase, EC 6.3.3.2
   5-formyltetrahydrofolate(2-) + ATP -> ADP + 5,10-Methenyltetrahydrofolate + phosphate  (cytoplasm)
   Genes: WP_003657940.1 or E9S_RS04015
   Rhea 10491; KEGG R02301; MetaNetX MNXR99668

30. GTP 7, 8-8, 9-Dihydrolase, EC 3.5.4.16
   GTP + H2O -> Formamidopyrimidine nucleoside triphosphate  (cytoplasm)
   Genes: E9S_RS03985
   MetaNetX MNXR2834

31. Formamidopyrimidine Nucleoside Triphosphate 7, 8-8, 9-Dihydrolase, EC 3.5.4.16
   Formamidopyrimidine nucleoside triphosphate + H2O -> 2,5-Diaminopyrimidine nucleoside triphosphate + Formate + H+  (cytoplasm)
   Genes: E9S_RS03985
   MetaNetX MNXR85297

32. GTP 7, 8-8, 9-Dihydrolase, EC 3.5.4.16
   2,5-Diaminopyrimidine nucleoside triphosphate -> 2,5-Diamino-6-(5-triphosphoryl-3,4-trihydroxy-2-oxopentyl)- amino-4-oxopyrimidine  (cytoplasm)
   Genes: E9S_RS03985
   MetaNetX MNXR74388

33. 2-Amino-4-Hydroxy-6- (Erythro-1, 2, 3-Trihydroxypropyl) Dihydropteridine Triphosphate 7, 8-8, 9-Dihydrolase, EC 3.5.4.16
   7,8-dihydroneopterin 3-triphosphate(4-) + H2O -> 2,5-Diamino-6-(5-triphosphoryl-3,4-trihydroxy-2-oxopentyl)- amino-4-oxopyrimidine  (cytoplasm)
   Genes: E9S_RS03985
   MetaNetX MNXR74304